One subsystem of AGORA2 Helicobacter pylori GAM83Bi, a genome-scale metabolic model of Helicobacter pylori GAM83Bi, version 2.01: 25 reactions and 20 genes.
Reactions are grouped by the subsystem they have in other AGORA2 strains.

1. 4-amino-4-deoxychorismate synthase, EC 2.6.1.85
   chorismate + L-glutamine → 4-amino-4-deoxychorismate + L-glutamate  (cytoplasm)
   Genes: 1159055.3.1425_22.peg or 1159055.3.772_21.peg

2. 4-aminobenzoate synthase, EC 4.1.3.38
   4-amino-4-deoxychorismate → 4-Aminobenzoate + H+ + Pyruvate  (cytoplasm)
   Genes: 1159055.3.1425_22.peg

3. dihydropteroate synthase, EC 2.5.1.15
   2-Amino-4-hydroxy-6-hydroxymethyl-7,8-dihydropteridine + 4-Aminobenzoate → Dihydropteroate + H2O  (cytoplasm)
   Genes: WP_001966225.1 or HMPREF1427_RS08585 or WP_001965534.1

4. dihydrofolate synthase, EC 6.3.2.12
   ATP + Dihydropteroate + L-glutamate → ADP + 7,8-Dihydrofolate + H+ + phosphate  (cytoplasm)
   Genes: 1159055.3.1533_11_19.peg

5. dihydrofolate reductase, EC 1.5.1.3
   7,8-Dihydrofolate + NADP+ ⇌ Folate + NADPH  (cytoplasm)
   Genes: HMPREF1427_RS08585

6. Dihydrofolate Reductase, EC 1.5.1.3
   7,8-Dihydrofolate + H+ + NADPH ⇌ NADP+ + 5,6,7,8-Tetrahydrofolate  (cytoplasm)
   Genes: 1159055.3.89_13.peg

7. 5-Formyltetrahydrofolate:L-glutamate N-formiminotransferase
   5-formyltetrahydrofolate(2-) + L-glutamate ⇌ H+ + N-Formyl-L-glutamate + 5,6,7,8-Tetrahydrofolate  (cytoplasm)
   Genes: HMPREF1427_RS07360 or WP_001965943.1

8. TetrahydrofolateL-glutamate gamma-ligase (ADP-forming), EC 6.3.2.17
   ATP + L-glutamate + 5,6,7,8-Tetrahydrofolate → ADP + H+ + phosphate + Tetrahydrofolyl-[Glu](2)  (cytoplasm)
   Genes: 1159055.3.1533_11_19.peg

9. Glutamate formiminotransferase (EC 2.1.2.5) @ Glutamate formyltransferase
   5-Formiminotetrahydrofolate + L-glutamate ⇌ N-Formimidoyl-L-glutamate + H+ + 5,6,7,8-Tetrahydrofolate  (cytoplasm)
   Genes: HMPREF1427_RS07360 or WP_001965943.1

10. dihydropteroate synthase, EC 2.5.1.15
   2-Amino-4-hydroxy-6-hydroxymethyl-7,8-dihydropteridine diphosphate + 4-Aminobenzoate → Dihydropteroate + Diphosphate  (cytoplasm)
   Genes: 1159055.3.89_13.peg

11. Folylpolyglutamate Synthetase (10Fthf), EC 6.3.2.17
   10-Formyltetrahydrofolate + ATP + 4 L-glutamate → 10-formyltetrahydrofolate-[Glu](5) + ADP + 3 H2O + H+ + phosphate  (cytoplasm)
   Genes: HMPREF1427_RS06925 and HMPREF1427_RS06925

12. Meso-diaminopimelate D-dehydrogenase, EC 1.4.1.16
   meso-2,6-Diaminoheptanedioate + H2O + NADP+ ⇌ H+ + L-2-Amino-6-oxopimelate + NADPH + Ammonium  (cytoplasm)
   Genes: 1159055.3.1428.peg

13. Dihydroneopterin triphosphate pyrophosphatase, EC 3.6.1.-
   7,8-dihydroneopterin 3-triphosphate(4-) + H2O → Dihydroneopterin monophosphate + H+ + Diphosphate  (cytoplasm)

14. Dihydroneopterin monophosphate dephosphorylase, EC 3.6.1.-
   Dihydroneopterin monophosphate + H2O → Dihydroneopterin + phosphate  (cytoplasm)

15. dihydroneopterin aldolase, EC 4.1.2.25
   Dihydroneopterin → 2-Amino-4-hydroxy-6-hydroxymethyl-7,8-dihydropteridine + glycolaldehyde  (cytoplasm)
   Genes: 1159055.3.1169_7.peg or 1159055.3.184_7.peg

16. 2-amino-4-hydroxy-6-hydroxymethyldihydropteridine diphosphokinase, EC 2.7.6.3
   2-Amino-4-hydroxy-6-hydroxymethyl-7,8-dihydropteridine + ATP → 2-Amino-4-hydroxy-6-hydroxymethyl-7,8-dihydropteridine diphosphate + AMP + H+  (cytoplasm)
   Genes: 1159055.3.670.peg

17. 5-Formethyltetrahydrofolate Cyclo-Ligase, EC 6.3.3.2
   5-formyltetrahydrofolate(2-) + ATP → ADP + 5,10-Methenyltetrahydrofolate + phosphate  (cytoplasm)
   Genes: HMPREF1427_RS04935 or WP_001965254.1

18. Methenyltetrahydrofolate Cyclohydrolase, EC 3.5.4.9
   H2O + 5,10-Methenyltetrahydrofolate ⇌ 10-Formyltetrahydrofolate + H+  (cytoplasm)
   Genes: HMPREF1427_RS08050 and HMPREF1427_RS08050

19. formyltetrahydrofolate deformylase, EC 3.5.1.10
   10-Formyltetrahydrofolate + H2O → Formate + H+ + 5,6,7,8-Tetrahydrofolate  (cytoplasm)
   Genes: WP_025451646.1 or HMPREF1427_RS10015

20. Methylenetetrahydrofolate Dehydrogenase (NADP), EC 1.5.1.5
   5,10-Methylenetetrahydrofolate + NADP+ ⇌ 5,10-Methenyltetrahydrofolate + NADPH  (cytoplasm)
   Genes: HMPREF1427_RS08050 and HMPREF1427_RS08050

21. methylenetetrahydrofolate reductase NADPH2, EC 1.5.1.20
   5-Methyltetrahydrofolate + NADP+ ⇌ 2 H+ + 5,10-Methylenetetrahydrofolate + NADPH  (cytoplasm)

22. GTP 7, 8-8, 9-Dihydrolase, EC 3.5.4.16
   GTP + H2O → Formamidopyrimidine nucleoside triphosphate  (cytoplasm)
   Genes: HMPREF1427_RS07120

23. Formamidopyrimidine Nucleoside Triphosphate 7, 8-8, 9-Dihydrolase, EC 3.5.4.16
   Formamidopyrimidine nucleoside triphosphate + H2O → 2,5-Diaminopyrimidine nucleoside triphosphate + Formate + H+  (cytoplasm)
   Genes: HMPREF1427_RS07120

24. GTP 7, 8-8, 9-Dihydrolase, EC 3.5.4.16
   2,5-Diaminopyrimidine nucleoside triphosphate → 2,5-Diamino-6-(5-triphosphoryl-3,4-trihydroxy-2-oxopentyl)- amino-4-oxopyrimidine  (cytoplasm)
   Genes: HMPREF1427_RS07120

25. 2-Amino-4-Hydroxy-6- (Erythro-1, 2, 3-Trihydroxypropyl) Dihydropteridine Triphosphate 7, 8-8, 9-Dihydrolase, EC 3.5.4.16
   7,8-dihydroneopterin 3-triphosphate(4-) + H2O → 2,5-Diamino-6-(5-triphosphoryl-3,4-trihydroxy-2-oxopentyl)- amino-4-oxopyrimidine  (cytoplasm)
   Genes: HMPREF1427_RS07120

Subsystem: Folate metabolism